filtered-Reactions.tbl (DriesClose/Validation-PaRMMoSaHN): chitin derivatives degradation
Organism: an organism or community that the file does not name
7 reactions and 4 genes.

- ATP + N-Acetyl-D-glucosamine => H+ + ADP + N-Acetyl-D-glucosamine 6-phosphate in the cytosol. ATP:N-acetyl-D-glucosamine 6-phosphotransferase (EC 2.7.1.59), encoded by BCPNCO_01055.
- H2O + N-Acetyl-D-glucosamine 6-phosphate => Acetate + D-Glucosamine phosphate in the cytosol. N-Acetyl-D-glucosamine-6-phosphate amidohydrolase (EC 3.5.1.25, 3.5.1.80), encoded by BCPNCO_01080.
- H2O + N-Acetyl-D-galactosamine 6-phosphate <=> Acetate + D-Galactosamine 6-phosphate in the cytosol. N-Acetyl-D-galactosamine 6-phosphate amidohydrolase (EC 3.5.1.25, 3.5.1.80), encoded by BCPNCO_01080.
- H2O + D-Glucosamine phosphate => NH3 + D-fructose-6-phosphate in the cytosol. D-glucosamine-6-phosphate aminohydrolase (ketol isomerizing) (EC 3.5.99.6, 5.3.1.10), encoded by BCPNCO_01075.
- H2O + D-Glucosamine phosphate => NH3 + 6-O-phosphonato-beta-D-fructofuranose in the cytosol. D-glucosamine-6-phosphate aminohydrolase (ketol isomerizing) (EC 3.5.99.6, 5.3.1.10), encoded by BCPNCO_01075.
- N-Acetyl-D-glucosamine 6-phosphate <=> N-Acetyl-D-glucosamine1-phosphate in the cytosol. N-Acetyl-D-glucosamine 1-phosphate 1,6-phosphomutase (EC 5.4.2.3, 2.7.5.2), encoded by BCPNCO_02660.
- ATP + N-Acetyl-beta-D-glucosamine => H+ + ADP + N-Acetyl-D-glucosamine 6-phosphate in the cytosol. ATP:N-acetyl-D-glucosamine 6-phosphotransferase (EC 2.7.1.59), encoded by BCPNCO_01055.

Genes: BCPNCO_01075, BCPNCO_01055, BCPNCO_01080, BCPNCO_02660